A KEGG organism pathway
Organism: Bartonella sp. JB15 (Prokaryotes > Bacteria > Alphaproteobacteria > Bartonella) (part 3 of 4)
Genes are placed on KEGG's reference pathway by orthology. The organism may not use every step.

Reaction sequence 31 (genes listed for only part of it)
(3) 2-C-Methyl-D-erythritol 4-phosphate <=> 4-(Cytidine 5'-diphospho)-2-C-methyl-D-erythritol. 2-C-Methyl-D-erythritol 4-phosphate + CTP <=> 4-(Cytidine 5'-diphospho)-2-C-methyl-D-erythritol + Diphosphate (R05633, EC 2.7.7.60). Catalysed by 2-C-methyl-D-erythritol 4-phosphate cytidylyltransferase / 2-C-methyl-D-erythritol 2,4-cyclodiphosphate synthase: BJB15x_004430.
(4) 4-(Cytidine 5'-diphospho)-2-C-methyl-D-erythritol <=> 2-Phospho-4-(cytidine 5'-diphospho)-2-C-methyl-D-erythritol. 4-(Cytidine 5'-diphospho)-2-C-methyl-D-erythritol + ATP <=> 2-Phospho-4-(cytidine 5'-diphospho)-2-C-methyl-D-erythritol + ADP (R05634, EC 2.7.1.148). Catalysed by 4-diphosphocytidyl-2-C-methyl-D-erythritol kinase: BJB15x_009030.
(5) 2-Phospho-4-(cytidine 5'-diphospho)-2-C-methyl-D-erythritol <=> 2-C-Methyl-D-erythritol 2,4-cyclodiphosphate. 2-Phospho-4-(cytidine 5'-diphospho)-2-C-methyl-D-erythritol <=> 2-C-Methyl-D-erythritol 2,4-cyclodiphosphate + CMP (R05637, EC 4.6.1.12). Catalysed by 2-C-methyl-D-erythritol 4-phosphate cytidylyltransferase / 2-C-methyl-D-erythritol 2,4-cyclodiphosphate synthase: BJB15x_004430.
(6) 2-C-Methyl-D-erythritol 2,4-cyclodiphosphate <=> 1-Hydroxy-2-methyl-2-butenyl 4-diphosphate. 2-C-Methyl-D-erythritol 2,4-cyclodiphosphate + 2 Reduced ferredoxin <=> 1-Hydroxy-2-methyl-2-butenyl 4-diphosphate + H2O + 2 Oxidized ferredoxin (R08689, EC 1.17.7.1). Catalysed by (E)-4-hydroxy-3-methylbut-2-enyl-diphosphate synthase: BJB15x_011180. Alternatively: 1-Hydroxy-2-methyl-2-butenyl 4-diphosphate + H2O + Oxidized flavodoxin <=> 2-C-Methyl-D-erythritol 2,4-cyclodiphosphate + Reduced flavodoxin (R10859, EC 1.17.7.3). Catalysed by (E)-4-hydroxy-3-methylbut-2-enyl-diphosphate synthase: BJB15x_011180.
(7) 1-Hydroxy-2-methyl-2-butenyl 4-diphosphate <=> Isopentenyl diphosphate. 1-Hydroxy-2-methyl-2-butenyl 4-diphosphate + 2 Reduced ferredoxin + 2 H+ <=> Isopentenyl diphosphate + 2 Oxidized ferredoxin + H2O (R05884, EC 1.17.7.4). Catalysed by 4-hydroxy-3-methylbut-2-en-1-yl diphosphate reductase: BJB15x_002170.
(8) Isopentenyl diphosphate <=> Dimethylallyl diphosphate. Reaction R01123. No gene is listed for this step.

Reaction sequence 32
(1) L-Glutamine <=> Carbamoyl phosphate. 2 ATP + L-Glutamine + HCO3- + H2O <=> 2 ADP + Orthophosphate + L-Glutamate + Carbamoyl phosphate (R00575, EC 6.3.5.5). Catalysed by carbamoyl-phosphate synthase large subunit: BJB15x_002070; carbamoyl-phosphate synthase small subunit: BJB15x_002080.
(2) Carbamoyl phosphate <=> N-Carbamoyl-L-aspartate. Carbamoyl phosphate + L-Aspartate <=> Orthophosphate + N-Carbamoyl-L-aspartate (R01397, EC 2.1.3.2). Catalysed by aspartate carbamoyltransferase catalytic subunit: BJB15x_006420.
(3) N-Carbamoyl-L-aspartate <=> (S)-Dihydroorotate. (S)-Dihydroorotate + H2O <=> N-Carbamoyl-L-aspartate (R01993, EC 3.5.2.3). Catalysed by dihydroorotase: BJB15x_003780, BJB15x_006430.
(4) (S)-Dihydroorotate <=> Orotate. (S)-Dihydroorotate + Quinone <=> Orotate + Hydroquinone (R01868, EC 1.3.5.2). Catalysed by dihydroorotate dehydrogenase: BJB15x_001030, BJB15x_001040.
(5) Orotate + 5-Phospho-alpha-D-ribose 1-diphosphate <=> Orotidine 5'-phosphate. Orotidine 5'-phosphate + Diphosphate <=> Orotate + 5-Phospho-alpha-D-ribose 1-diphosphate (R01870, EC 2.4.2.10). Catalysed by orotate phosphoribosyltransferase: BJB15x_003670.
(6) Orotidine 5'-phosphate <=> UMP. Orotidine 5'-phosphate <=> UMP + CO2 (R00965, EC 4.1.1.23). Catalysed by orotidine-5'-phosphate decarboxylase: BJB15x_001350.

Reaction sequence 33 (genes listed for only part of it)
(1) Chorismate <=> 4-Hydroxybenzoate. Reaction R01302. No gene is listed for this step.
(2) 4-Hydroxybenzoate + all-trans-Polyprenyl diphosphate <=> 4-Hydroxy-3-polyprenylbenzoate. all-trans-Polyprenyl diphosphate + 4-Hydroxybenzoate <=> 4-Hydroxy-3-polyprenylbenzoate + Diphosphate (R05000, EC 2.5.1.39). Catalysed by 4-hydroxybenzoate polyprenyltransferase: BJB15x_002780.
(3) 4-Hydroxy-3-polyprenylbenzoate <=> 2-Polyprenylphenol. Reaction R04985. No gene is listed for this step.
(4) 2-Polyprenylphenol <=> 2-Polyprenyl-6-hydroxyphenol. Reaction R08768. No gene is listed for this step.
(5) 2-Polyprenyl-6-hydroxyphenol <=> 2-Polyprenyl-6-methoxyphenol. 2-Polyprenyl-6-hydroxyphenol + S-Adenosyl-L-methionine <=> 2-Polyprenyl-6-methoxyphenol + S-Adenosyl-L-homocysteine (R08769, EC 2.1.1.222). Catalysed by 2-polyprenyl-6-hydroxyphenyl methylase / 3-demethylubiquinone-9 3-methyltransferase: BJB15x_009140.
(6) 2-Polyprenyl-6-methoxyphenol <=> 2-Methoxy-6-all-trans-polyprenyl-1,4-benzoquinol. 2-Polyprenyl-6-methoxyphenol + Oxygen <=> 2-Methoxy-6-all-trans-polyprenyl-1,4-benzoquinol + H2O (R12658, EC 1.14.13.-). Catalysed by 2-octaprenyl-6-methoxyphenol hydroxylase: BJB15x_006160, BJB15x_011430.
(7) 2-Methoxy-6-all-trans-polyprenyl-1,4-benzoquinol <=> 5-Methoxy-2-methyl-3-(all-trans-polyprenyl)benzene-1,4-diol. S-Adenosyl-L-methionine + 2-Methoxy-6-all-trans-polyprenyl-1,4-benzoquinol <=> S-Adenosyl-L-homocysteine + 5-Methoxy-2-methyl-3-(all-trans-polyprenyl)benzene-1,4-diol (R09737, EC 2.1.1.201). Catalysed by demethylmenaquinone methyltransferase / 2-methoxy-6-polyprenyl-1,4-benzoquinol methylase: BJB15x_012620.
(8) 5-Methoxy-2-methyl-3-(all-trans-polyprenyl)benzene-1,4-diol <=> 3-Demethylubiquinol. Reaction R12067. No gene is listed for this step.
(9) 3-Demethylubiquinol <=> Ubiquinol. S-Adenosyl-L-methionine + 3-Demethylubiquinol <=> S-Adenosyl-L-homocysteine + Ubiquinol (R12657, EC 2.1.1.64). Catalysed by 2-polyprenyl-6-hydroxyphenyl methylase / 3-demethylubiquinone-9 3-methyltransferase: BJB15x_009140.

Reaction sequence 34 (genes listed for only part of it)
(1) Sulfur-carrier protein <=> Adenylyl-[sulfur-carrier protein]. Reaction R07459. No gene is listed for this step.
(2) Adenylyl-[sulfur-carrier protein] <=> Thiocarboxy-[sulfur-carrier protein]. Reaction R07461. No gene is listed for this step.
(3) New starting compound: Glycine <=> Iminoglycine. Glycine + Oxygen <=> Iminoglycine + Hydrogen peroxide (R07463, EC 1.4.3.19). Catalysed by glycine oxidase: BJB15x_002620.
(4) 1-Deoxy-D-xylulose 5-phosphate + Iminoglycine + Thiocarboxy-[sulfur-carrier protein] <=> 2-[(2R,5Z)-2-Carboxy-4-methylthiazol-5(2H)-ylidene]ethyl phosphate. 1-Deoxy-D-xylulose 5-phosphate + Iminoglycine + Thiocarboxy-[sulfur-carrier protein] <=> 2-[(2R,5Z)-2-Carboxy-4-methylthiazol-5(2H)-ylidene]ethyl phosphate + Sulfur-carrier protein + 2 H2O (R10247, EC 2.8.1.10). Catalysed by thiazole synthase: BJB15x_002600.
(5) 2-[(2R,5Z)-2-Carboxy-4-methylthiazol-5(2H)-ylidene]ethyl phosphate <=> 2-(2-Carboxy-4-methylthiazol-5-yl)ethyl phosphate. Reaction R09977. No gene is listed for this step.
(6) New starting compound: Aminoimidazole ribotide <=> 4-Amino-2-methyl-5-(phosphooxymethyl)pyrimidine. Aminoimidazole ribotide + S-Adenosyl-L-methionine <=> 4-Amino-2-methyl-5-(phosphooxymethyl)pyrimidine + 5'-Deoxyadenosine + L-Methionine + Formate + CO (R03472, EC 4.1.99.17). Catalysed by phosphomethylpyrimidine synthase: BJB15x_002630.
(7) 4-Amino-2-methyl-5-(phosphooxymethyl)pyrimidine <=> 4-Amino-5-hydroxymethyl-2-methylpyrimidine diphosphate. ATP + 4-Amino-2-methyl-5-(phosphooxymethyl)pyrimidine <=> ADP + 4-Amino-5-hydroxymethyl-2-methylpyrimidine diphosphate (R04509, EC 2.7.4.7). Catalysed by hydroxymethylpyrimidine/phosphomethylpyrimidine kinase: BJB15x_002580, BJB15x_011940.
(8) 4-Amino-5-hydroxymethyl-2-methylpyrimidine diphosphate + 2-(2-Carboxy-4-methylthiazol-5-yl)ethyl phosphate <=> Thiamin monophosphate. 4-Amino-5-hydroxymethyl-2-methylpyrimidine diphosphate + 2-(2-Carboxy-4-methylthiazol-5-yl)ethyl phosphate <=> Thiamin monophosphate + Diphosphate + CO2 (R10712, EC 2.5.1.3). Catalysed by thiamine-phosphate pyrophosphorylase: BJB15x_002590, BJB15x_010840.
(9) Thiamin monophosphate <=> Thiamin diphosphate. Reaction R00617. No gene is listed for this step.

Reaction sequence 35 (genes listed for only part of it)
(1) D-Erythrose 4-phosphate <=> 4-Phospho-D-erythronate. Reaction R01825. No gene is listed for this step.
(2) 4-Phospho-D-erythronate <=> 2-Oxo-3-hydroxy-4-phosphobutanoate. Reaction R04210. No gene is listed for this step.
(3) 2-Oxo-3-hydroxy-4-phosphobutanoate <=> O-Phospho-4-hydroxy-L-threonine. Reaction R05085. No gene is listed for this step.
(4) O-Phospho-4-hydroxy-L-threonine <=> 2-Amino-3-oxo-4-phosphonooxybutyrate. O-Phospho-4-hydroxy-L-threonine + NAD+ <=> 2-Amino-3-oxo-4-phosphonooxybutyrate + NADH + H+ (R05681, EC 1.1.1.262). Catalysed by 4-hydroxythreonine-4-phosphate dehydrogenase: BJB15x_004030.
(5) 2-Amino-3-oxo-4-phosphonooxybutyrate <=> 3-Amino-2-oxopropyl phosphate. 2-Amino-3-oxo-4-phosphonooxybutyrate <=> 3-Amino-2-oxopropyl phosphate + CO2 (R07406, EC 1.1.1.262). Catalysed by 4-hydroxythreonine-4-phosphate dehydrogenase: BJB15x_004030.
(6) 3-Amino-2-oxopropyl phosphate <=> Pyridoxine phosphate. 3-Amino-2-oxopropyl phosphate + 1-Deoxy-D-xylulose 5-phosphate <=> Pyridoxine phosphate + Orthophosphate + 2 H2O (R05838, EC 2.6.99.2). Catalysed by pyridoxine 5-phosphate synthase: BJB15x_008300.
(7) Pyridoxine phosphate <=> Pyridoxal phosphate. Pyridoxine phosphate + Oxygen <=> Hydrogen peroxide + Pyridoxal phosphate (R00278, EC 1.4.3.5). Catalysed by pyridoxamine 5'-phosphate oxidase: BJB15x_002790.

Reaction sequence 36 (genes listed for only part of it)
(1) D-Ribulose 5-phosphate <=> D-Arabinose 5-phosphate. D-Arabinose 5-phosphate <=> D-Ribulose 5-phosphate (R01530, EC 5.3.1.13). Catalysed by arabinose-5-phosphate isomerase: BJB15x_009550.
(2) D-Arabinose 5-phosphate <=> 3-Deoxy-D-manno-octulosonate 8-phosphate. 3-Deoxy-D-manno-octulosonate 8-phosphate + Orthophosphate <=> Phosphoenolpyruvate + D-Arabinose 5-phosphate + H2O (R03254, EC 2.5.1.55). Catalysed by 2-dehydro-3-deoxyphosphooctonate aldolase (KDO 8-P synthase): BJB15x_004330.
(3) 3-Deoxy-D-manno-octulosonate 8-phosphate <=> 3-Deoxy-D-manno-octulosonate. Reaction R03350. No gene is listed for this step.
(4) 3-Deoxy-D-manno-octulosonate <=> CMP-3-deoxy-D-manno-octulosonate. CTP + 3-Deoxy-D-manno-octulosonate <=> Diphosphate + CMP-3-deoxy-D-manno-octulosonate (R03351, EC 2.7.7.38). Catalysed by 3-deoxy-manno-octulosonate cytidylyltransferase (CMP-KDO synthetase): BJB15x_000500.

Reaction sequence 37 (genes listed for only part of it)
(1) Tetrahydrofolate <=> 5,10-Methylenetetrahydrofolate. 5,10-Methylenetetrahydrofolate + Glycine + H2O <=> Tetrahydrofolate + L-Serine (R00945, EC 2.1.2.1). Catalysed by glycine hydroxymethyltransferase: BJB15x_006810.
(2) 5,10-Methylenetetrahydrofolate <=> 5,10-Methenyltetrahydrofolate. 5,10-Methylenetetrahydrofolate + NADP+ <=> 5,10-Methenyltetrahydrofolate + NADPH (R01220, EC 1.5.1.5). Catalysed by methylenetetrahydrofolate dehydrogenase (NADP+) / methenyltetrahydrofolate cyclohydrolase: BJB15x_001100.
(3) 5,10-Methenyltetrahydrofolate <=> 10-Formyltetrahydrofolate. 5,10-Methenyltetrahydrofolate + H2O <=> 10-Formyltetrahydrofolate + H+ (R01655, EC 3.5.4.9). Catalysed by methylenetetrahydrofolate dehydrogenase (NADP+) / methenyltetrahydrofolate cyclohydrolase: BJB15x_001100.
(4) 10-Formyltetrahydrofolate <=> Tetrahydrofolate. Reaction R00943. No gene is listed for this step.

Reaction sequence 38 (genes listed for only part of it)
(1) L-Valine <=> 3-Methyl-2-oxobutanoic acid. Reaction R01214 (BJB15x_005110), as in step 5 of reaction sequence 28.
(2) 3-Methyl-2-oxobutanoic acid <=> 2-Dehydropantoate. 5,10-Methylenetetrahydrofolate + 3-Methyl-2-oxobutanoic acid + H2O <=> Tetrahydrofolate + 2-Dehydropantoate (R01226, EC 2.1.2.11). Catalysed by 3-methyl-2-oxobutanoate hydroxymethyltransferase: BJB15x_003750.
(3) 2-Dehydropantoate <=> (R)-Pantoate. Reaction R02472. No gene is listed for this step.
(4) New starting compound: L-Aspartate <=> beta-Alanine. Reaction R00489. No gene is listed for this step.
(5) (R)-Pantoate + beta-Alanine <=> Pantothenate. ATP + (R)-Pantoate + beta-Alanine <=> AMP + Diphosphate + Pantothenate (R02473, EC 6.3.2.1). Catalysed by pantoate--beta-alanine ligase: BJB15x_003740.

Reaction sequence 39 (genes listed for only part of it)
(1) 5-(2-Hydroxyethyl)-4-methylthiazole <=> 4-Methyl-5-(2-phosphooxyethyl)thiazole. Reaction R04448. No gene is listed for this step.
(2) New starting compound: 4-Amino-5-hydroxymethyl-2-methylpyrimidine <=> 4-Amino-2-methyl-5-(phosphooxymethyl)pyrimidine. ATP + 4-Amino-5-hydroxymethyl-2-methylpyrimidine <=> ADP + 4-Amino-2-methyl-5-(phosphooxymethyl)pyrimidine (R03471, EC 2.7.1.49). Catalysed by hydroxymethylpyrimidine/phosphomethylpyrimidine kinase: BJB15x_002580, BJB15x_011940.
(3) 4-Amino-2-methyl-5-(phosphooxymethyl)pyrimidine <=> 4-Amino-5-hydroxymethyl-2-methylpyrimidine diphosphate. Reaction R04509 (BJB15x_002580, BJB15x_011940), as in step 7 of reaction sequence 34.
(4) 4-Amino-5-hydroxymethyl-2-methylpyrimidine diphosphate + 4-Methyl-5-(2-phosphooxyethyl)thiazole <=> Thiamin monophosphate. 4-Amino-5-hydroxymethyl-2-methylpyrimidine diphosphate + 4-Methyl-5-(2-phosphooxyethyl)thiazole <=> Diphosphate + Thiamin monophosphate (R03223, EC 2.5.1.3). Catalysed by thiamine-phosphate pyrophosphorylase: BJB15x_002590, BJB15x_010840.

Reaction sequence 40 (genes listed for only part of it)
(1) Dimethylallyl diphosphate + Isopentenyl diphosphate <=> Geranyl diphosphate. Dimethylallyl diphosphate + Isopentenyl diphosphate <=> Diphosphate + Geranyl diphosphate (R01658, EC 2.5.1.1). Catalysed by farnesyl diphosphate synthase: BJB15x_011170.
(2) Geranyl diphosphate + Isopentenyl diphosphate <=> trans,trans-Farnesyl diphosphate. Geranyl diphosphate + Isopentenyl diphosphate <=> Diphosphate + trans,trans-Farnesyl diphosphate (R02003, EC 2.5.1.10). Catalysed by farnesyl diphosphate synthase: BJB15x_011170.
(3) trans,trans-Farnesyl diphosphate + Isopentenyl diphosphate <=> Geranylgeranyl diphosphate. Reaction R02061. No gene is listed for this step.

Reaction sequence 41 (genes listed for only part of it)
(1) L-Methionine <=> S-Adenosyl-L-methionine. Orthophosphate + Diphosphate + S-Adenosyl-L-methionine <=> ATP + L-Methionine + H2O (R00177, EC 2.5.1.6). Catalysed by S-adenosylmethionine synthetase: BJB15x_000330.
(2) S-Adenosyl-L-methionine <=> S-Adenosyl-L-homocysteine. Reaction R04858. No gene is listed for this step.
(3) S-Adenosyl-L-homocysteine <=> L-Homocysteine. S-Adenosyl-L-homocysteine + H2O <=> Adenosine + L-Homocysteine (R00192, EC 3.13.2.1). Catalysed by adenosylhomocysteinase: BJB15x_012550.
(4) L-Serine + L-Homocysteine <=> L-Cystathionine. Reaction R01290. No gene is listed for this step.

Reaction sequence 42 (genes listed for only part of it)
(1) alpha-D-Glucose <=> alpha-D-Glucose 6-phosphate. Reaction R01786 or R02189. No gene is listed for this step.
(2) alpha-D-Glucose 6-phosphate <=> D-Glucose 1-phosphate. D-Glucose 1-phosphate <=> alpha-D-Glucose 6-phosphate (R00959, EC 5.4.2.2). Catalysed by phosphoglucomutase: BJB15x_010070.
(3) D-Glucose 1-phosphate <=> UDP-glucose. UTP + D-Glucose 1-phosphate <=> Diphosphate + UDP-glucose (R00289, EC 2.7.7.9). Catalysed by UTP--glucose-1-phosphate uridylyltransferase: BJB15x_009560.

Further reactions
5'-Methylthioadenosine <=> S-Methyl-5-thio-D-ribose 1-phosphate. 5'-Methylthioadenosine + Orthophosphate <=> Adenine + S-Methyl-5-thio-D-ribose 1-phosphate (R01402, EC 2.4.2.28). Catalysed by purine-nucleoside/S-methyl-5'-thioadenosine phosphorylase / adenosine deaminase: BJB15x_001870.
Hydrogenobyrinate a,c diamide <=> Cob(II)yrinate a,c diamide. Hydrogenobyrinate a,c diamide + Cobalt ion + ATP + H2O <=> Cob(II)yrinate a,c diamide + Orthophosphate + ADP + H+ (R05227, EC 6.6.1.2). Catalysed by cobaltochelatase CobS: BJB15x_011570; cobaltochelatase CobT: BJB15x_011580.
L-Glutamate <=> L-Glutamyl-tRNA(Glu). tRNA(Glu) + L-Glutamate + ATP <=> L-Glutamyl-tRNA(Glu) + Diphosphate + AMP (R05578, EC 6.1.1.17). Catalysed by glutamyl-tRNA synthetase: BJB15x_007110, BJB15x_007200.
Guanosine <=> alpha-D-Ribose 1-phosphate. Guanosine + Orthophosphate <=> Guanine + alpha-D-Ribose 1-phosphate (R02147, EC 2.4.2.1). Catalysed by purine-nucleoside/S-methyl-5'-thioadenosine phosphorylase / adenosine deaminase: BJB15x_001870.
Demethylmenaquinol <=> Menaquinol. Demethylmenaquinol + S-Adenosyl-L-methionine <=> Menaquinol + S-Adenosyl-L-homocysteine (R09736, EC 2.1.1.163). Catalysed by demethylmenaquinone methyltransferase / 2-methoxy-6-polyprenyl-1,4-benzoquinol methylase: BJB15x_012620.
Dimethylbenzimidazole <=> N1-(5-Phospho-alpha-D-ribosyl)-5,6-dimethylbenzimidazole. Nicotinate D-ribonucleotide + Dimethylbenzimidazole <=> Nicotinate + N1-(5-Phospho-alpha-D-ribosyl)-5,6-dimethylbenzimidazole + H+ (R04148, EC 2.4.2.21). Catalysed by nicotinate-nucleotide--dimethylbenzimidazole phosphoribosyltransferase: BJB15x_006550.
Nicotinate D-ribonucleotide <=> Deamino-NAD+. ATP + Nicotinate D-ribonucleotide <=> Diphosphate + Deamino-NAD+ (R03005, EC 2.7.7.18). Catalysed by nicotinate-nucleotide adenylyltransferase: BJB15x_009720.
Deamino-NAD+ <=> NAD+. ATP + Deamino-NAD+ + Ammonia <=> AMP + Diphosphate + NAD+ (R00189, EC 6.3.1.5). Catalysed by NAD+ synthase: BJB15x_007120.
(Z)-But-2-ene-1,2,3-tricarboxylate <=> (2S,3R)-3-Hydroxybutane-1,2,3-tricarboxylate. (2S,3R)-3-Hydroxybutane-1,2,3-tricarboxylate <=> (Z)-But-2-ene-1,2,3-tricarboxylate + H2O (R04425, EC 4.2.1.99). Catalysed by aconitate hydratase A / 2-methylisocitrate dehydratase: BJB15x_013350.
L-Leucine <=> 4-Methyl-2-oxopentanoate. L-Leucine + 2-Oxoglutarate <=> 4-Methyl-2-oxopentanoate + L-Glutamate (R01090, EC 2.6.1.42). Catalysed by branched-chain amino acid aminotransferase: BJB15x_005110.
Oxaloacetate <=> L-Aspartate. L-Aspartate + 2-Oxoglutarate <=> Oxaloacetate + L-Glutamate (R00355, EC 2.6.1.1). Catalysed by aspartate aminotransferase: BJB15x_002050.
Anthraniloyl-CoA <=> 2-Methylquinolin-4-ol. Anthraniloyl-CoA + 2 Malonyl-CoA <=> 2-Methylquinolin-4-ol + 3 CO2 + 3 CoA (R12049, EC 2.3.1.-). Catalysed by acyl carrier protein: BJB15x_003980.
Shikimate 3-phosphate <=> 5-O-(1-Carboxyvinyl)-3-phosphoshikimate. Phosphoenolpyruvate + Shikimate 3-phosphate <=> Orthophosphate + 5-O-(1-Carboxyvinyl)-3-phosphoshikimate (R03460, EC 2.5.1.19). Catalysed by 3-phosphoshikimate 1-carboxyvinyltransferase: BJB15x_013160.
Adenosine <=> Inosine. Adenosine + H2O <=> Inosine + Ammonia (R01560, EC 3.5.4.4). Catalysed by purine-nucleoside/S-methyl-5'-thioadenosine phosphorylase / adenosine deaminase: BJB15x_001870.
Inosine <=> Hypoxanthine. Inosine + Orthophosphate <=> Hypoxanthine + alpha-D-Ribose 1-phosphate (R01863, EC 2.4.2.1). Catalysed by purine-nucleoside/S-methyl-5'-thioadenosine phosphorylase / adenosine deaminase: BJB15x_001870.
Thiamine <=> Thiamin diphosphate. ATP + Thiamine <=> AMP + Thiamin diphosphate (R00619, EC 2.7.6.2). Catalysed by thiamine pyrophosphokinase: BJB15x_011090.
2-trans,6-trans-Farnesal <=> Farnesoic acid. 2-trans,6-trans-Farnesal + NAD+ + H2O <=> Farnesoic acid + NADH + H+ (R08146, EC 1.2.1.3). Catalysed by aldehyde dehydrogenase (NAD+): BJB15x_001000.
Ammonia <=> L-Glutamine. ATP + L-Glutamate + Ammonia <=> ADP + Orthophosphate + L-Glutamine (R00253, EC 6.3.1.2). Catalysed by glutamine synthetase: BJB15x_001060, BJB15x_004940.
(2R)-3-Sulfolactate <=> 3-Sulfopyruvate. (2R)-3-Sulfolactate + NAD+ <=> 3-Sulfopyruvate + NADH + H+ (R07136, EC 1.1.1.37). Catalysed by malate dehydrogenase: BJB15x_012120.
L-Tyrosine <=> 3-(4-Hydroxyphenyl)pyruvate. L-Tyrosine + 2-Oxoglutarate <=> 3-(4-Hydroxyphenyl)pyruvate + L-Glutamate (R00734, EC 2.6.1.1). Catalysed by aspartate aminotransferase: BJB15x_002050.
L-Serine <=> Pyruvate. L-Serine <=> Pyruvate + Ammonia (R00220, EC 4.3.1.17). Catalysed by L-serine dehydratase: BJB15x_007430.
3-Aminopropanal <=> beta-Alanine. 3-Aminopropanal + NAD+ + H2O <=> beta-Alanine + NADH + H+ (R00904, EC 1.2.1.3). Catalysed by aldehyde dehydrogenase (NAD+): BJB15x_001000.
UDP-2-acetamido-2-deoxy-alpha-D-ribo-hex-3-uluronate <=> UDP-2-acetamido-3-amino-2,3-dideoxy-alpha-D-glucuronate. UDP-2-acetamido-2-deoxy-alpha-D-ribo-hex-3-uluronate + L-Glutamate <=> UDP-2-acetamido-3-amino-2,3-dideoxy-alpha-D-glucuronate + 2-Oxoglutarate (R10141, EC 2.6.1.98). Catalysed by UDP-2-acetamido-2-deoxy-ribo-hexuluronate aminotransferase: BJB15x_001580.
1D-myo-Inositol 3-phosphate <=> myo-Inositol. 1D-myo-Inositol 3-phosphate + H2O <=> myo-Inositol + Orthophosphate (R01187, EC 3.1.3.25). Catalysed by myo-inositol-1(or 4)-monophosphatase: BJB15x_000790, BJB15x_010810.
N4-Acetylaminobutanal <=> 4-Acetamidobutanoate. N4-Acetylaminobutanal + NAD+ + H2O <=> 4-Acetamidobutanoate + NADH + H+ (R05050, EC 1.2.1.3). Catalysed by aldehyde dehydrogenase (NAD+): BJB15x_001000.
gamma-L-Glutamylputrescine <=> gamma-Glutamyl-gamma-aminobutyraldehyde. gamma-L-Glutamylputrescine + H2O + Oxygen <=> gamma-Glutamyl-gamma-aminobutyraldehyde + Ammonia + Hydrogen peroxide (R07415, EC 1.4.3.-). Catalysed by gamma-glutamylputrescine oxidase: BJB15x_001070.
1-Acyl-sn-glycerol 3-phosphate <=> Phosphatidate. Phosphatidate + CoA <=> 1-Acyl-sn-glycerol 3-phosphate + Acyl-CoA (R02241, EC 2.3.1.51). Catalysed by 1-acyl-sn-glycerol-3-phosphate acyltransferase: BJB15x_011950.
2,5-Dioxopentanoate <=> 2-Oxoglutarate. 2,5-Dioxopentanoate + NADP+ + H2O <=> 2-Oxoglutarate + NADPH + H+ (R00264, EC 1.2.1.3). Catalysed by aldehyde dehydrogenase (NAD+): BJB15x_001000.
(S)-1-Pyrroline-5-carboxylate <=> L-Proline. L-Proline + NAD+ <=> (S)-1-Pyrroline-5-carboxylate + NADH + H+ (R01248, EC 1.5.1.2). Catalysed by pyrroline-5-carboxylate reductase: BJB15x_001390.
N-Acetylmuramate <=> N-Acetylmuramic acid alpha-1-phosphate. N-Acetylmuramate + ATP <=> N-Acetylmuramic acid alpha-1-phosphate + ADP (R11024, EC 2.7.1.221). Catalysed by N-acetylmuramate 1-kinase: BJB15x_012530.
Chorismate <=> Prephenate (R01715, EC 5.4.99.5). Catalysed by chorismate mutase: BJB15x_011700.
Phenylpyruvate <=> L-Phenylalanine. L-Phenylalanine + 2-Oxoglutarate <=> Phenylpyruvate + L-Glutamate (R00694, EC 2.6.1.1). Catalysed by aspartate aminotransferase: BJB15x_002050.
L-Ornithine <=> Putrescine. L-Ornithine <=> Putrescine + CO2 (R00670, EC 4.1.1.17). Catalysed by ornithine decarboxylase: BJB15x_009990.
D-Glucose 1-phosphate <=> D-Glucose 6-phosphate (R08639, EC 5.4.2.2). Catalysed by phosphoglucomutase: BJB15x_010070.
Ubiquinone + NADH + H+ => Ubiquinol + NAD+. Ubiquinone + NADH + H+ + 4 H+ <=> Ubiquinol + NAD+ + 4 H+ (R11945, EC 7.1.1.2). Catalysed by NADH-quinone oxidoreductase subunit E: BJB15x_005720; NADH-quinone oxidoreductase subunit F: BJB15x_005730; NADH-quinone oxidoreductase subunit G: BJB15x_005740; NADH-quinone oxidoreductase subunit H: BJB15x_005750; NADH-quinone oxidoreductase subunit I: BJB15x_005760; NADH-quinone oxidoreductase subunit J: BJB15x_005770; NADH-quinone oxidoreductase subunit K: BJB15x_005780; NADH-quinone oxidoreductase subunit L: BJB15x_005790; NADH-quinone oxidoreductase subunit M: BJB15x_005800; NADH-quinone oxidoreductase subunit N: BJB15x_005810.
D-Ribose 5-phosphate <=> 5-Phospho-alpha-D-ribose 1-diphosphate. ATP + D-Ribose 5-phosphate <=> AMP + 5-Phospho-alpha-D-ribose 1-diphosphate (R01049, EC 2.7.6.1). Catalysed by ribose-phosphate pyrophosphokinase: BJB15x_001850.
2-Oxoadipate <=> Glutaryl-CoA. 2-Oxoadipate + CoA + NAD+ <=> Glutaryl-CoA + CO2 + NADH + H+ (R01933, EC 1.2.1.-). Catalysed by dihydrolipoyl dehydrogenase: BJB15x_004390, BJB15x_012070; 2-oxoglutarate dehydrogenase E2 component (dihydrolipoamide succinyltransferase): BJB15x_012080.
Malonyl-[acyl-carrier protein] + Hexadecanoyl-[acp] <=> 3-Oxostearoyl-[acp]. Hexadecanoyl-[acp] + Malonyl-[acyl-carrier protein] <=> 3-Oxostearoyl-[acp] + Acyl-carrier protein + CO2 (R07762, EC 2.3.1.179, 2.3.1.41). Catalysed by 3-oxoacyl-[acyl-carrier-protein] synthase I: BJB15x_000110; 3-oxoacyl-[acyl-carrier-protein] synthase II: BJB15x_003990, BJB15x_006910, BJB15x_006920.
3-Oxostearoyl-[acp] <=> (3R)-3-Hydroxyoctadecanoyl-[acyl-carrier protein]. 3-Oxostearoyl-[acp] + NADPH + H+ <=> (3R)-3-Hydroxyoctadecanoyl-[acyl-carrier protein] + NADP+ (R07763, EC 1.1.1.100). Catalysed by 3-oxoacyl-[acyl-carrier protein] reductase: BJB15x_003970.
(3R)-3-Hydroxyoctadecanoyl-[acyl-carrier protein] <=> (2E)-Octadecenoyl-[acp]. (3R)-3-Hydroxyoctadecanoyl-[acyl-carrier protein] <=> (2E)-Octadecenoyl-[acp] + H2O (R07764, EC 2.3.1.-, 4.2.1.-). Catalysed by 3-hydroxyacyl-[acyl-carrier-protein] dehydratase: BJB15x_007290.
(2E)-Octadecenoyl-[acp] <=> Octadecanoyl-[acyl-carrier protein]. (2E)-Octadecenoyl-[acp] + NADH + H+ <=> Octadecanoyl-[acyl-carrier protein] + NAD+ (R07765, EC 1.3.1.9). Catalysed by enoyl-[acyl-carrier protein] reductase I: BJB15x_000090, BJB15x_002810.
CoA <=> Acyl-carrier protein. CoA + Apo-[acyl-carrier protein] <=> Adenosine 3',5'-bisphosphate + Acyl-carrier protein (R01625, EC 2.7.8.7). Catalysed by holo-[acyl-carrier protein] synthase: BJB15x_003690.
L-Glutamate <=> L-Glutamine. L-Glutamine + H2O <=> L-Glutamate + Ammonia (R00256, EC 3.5.1.2, 6.3.5.5). Catalysed by carbamoyl-phosphate synthase large subunit: BJB15x_002070; carbamoyl-phosphate synthase small subunit: BJB15x_002080; phosphoribosylformylglycinamidine synthase subunit PurQ / glutaminase: BJB15x_005420.
L-Glutamate <=> D-Glutamate (R00260, EC 5.1.1.3). Catalysed by glutamate racemase: BJB15x_006020.
2-Oxoglutarate <=> L-Glutamate. L-Glutamate + NAD+ + H2O <=> 2-Oxoglutarate + Ammonia + NADH + H+ (R00243, EC 1.4.1.2). Catalysed by glutamate dehydrogenase: BJB15x_011750.
(4R)-4-Hydroxy-2-oxoglutarate <=> L-erythro-4-Hydroxyglutamate. L-erythro-4-Hydroxyglutamate + 2-Oxoglutarate <=> (4R)-4-Hydroxy-2-oxoglutarate + L-Glutamate (R05052, EC 2.6.1.1). Catalysed by aspartate aminotransferase: BJB15x_002050.
Acetaldehyde <=> Acetate. Acetaldehyde + NAD+ + H2O <=> Acetate + NADH + H+ (R00710, EC 1.2.1.3). Catalysed by aldehyde dehydrogenase (NAD+): BJB15x_001000.
alpha-D-Ribose 1,2-cyclic phosphate 5-phosphate <=> D-Ribose 1,5-bisphosphate. alpha-D-Ribose 1,2-cyclic phosphate 5-phosphate + H2O <=> D-Ribose 1,5-bisphosphate (R10205, EC 3.1.4.55). Catalysed by phosphoribosyl 1,2-cyclic phosphate phosphodiesterase: BJB15x_006140.
Pyruvate <=> Acetyl-CoA. Pyruvate + CoA + NAD+ <=> Acetyl-CoA + CO2 + NADH + H+ (R00209, EC 1.2.1.104). Catalysed by pyruvate dehydrogenase E1 component subunit alpha: BJB15x_004360; pyruvate dehydrogenase E1 component subunit beta: BJB15x_004370; dihydrolipoyl dehydrogenase: BJB15x_004390, BJB15x_012070; pyruvate dehydrogenase E2 component (dihydrolipoyllysine-residue acetyltransferase): BJB15x_004380.
L-Cysteate <=> 3-Sulfopyruvate. L-Cysteate + 2-Oxoglutarate <=> 3-Sulfopyruvate + L-Glutamate (R02433, EC 2.6.1.1). Catalysed by aspartate aminotransferase: BJB15x_002050.
D-Alanine <=> D-Alanyl-D-alanine. ATP + 2 D-Alanine <=> ADP + Orthophosphate + D-Alanyl-D-alanine (R01150, EC 6.3.2.4). Catalysed by D-alanine-D-alanine ligase: BJB15x_008560.
3-Sulfinylpyruvate <=> 3-Sulfino-L-alanine. 3-Sulfino-L-alanine + 2-Oxoglutarate <=> 3-Sulfinylpyruvate + L-Glutamate (R02619, EC 2.6.1.1). Catalysed by aspartate aminotransferase: BJB15x_002050.
L-Cysteine + [Enzyme]-cysteine <=> [Enzyme]-S-sulfanylcysteine. [Enzyme]-cysteine + L-Cysteine <=> [Enzyme]-S-sulfanylcysteine + L-Alanine (R07460, EC 2.8.1.7). Catalysed by cysteine desulfurase: BJB15x_006260.
Mercaptopyruvate <=> L-Cysteine. L-Cysteine + 2-Oxoglutarate <=> Mercaptopyruvate + Glutamate (R00896, EC 2.6.1.1). Catalysed by aspartate aminotransferase: BJB15x_002050.

Name of this pathway: Metabolic pathways - Bartonella sp. JB15
KEGG pathway bart01100
